Burkholderia.gladioli_10_model (LanCong07/maize): Alternate Carbon Metabolism
Organism: Burkholderia gladioli
33 reactions and 12 genes.
The model file names no subsystems; reactions are grouped by the subsystem or pathway that their identifiers have in BiGG, VMH, KEGG or MetaCyc, so a group may be only a fragment of its pathway.

reaction | equation | compartment | EC | gene rule | PMID
ALCD19: Alcohol dehydrogenase (glycerol) | D-Glyceraldehyde + H+ + Nicotinamide adenine dinucleotide - reduced <-> Glycerol + Nicotinamide adenine dinucleotide | cytosol | 1.1.1.21, 1.1.1.72 | bin1_SPAdes_re_assembly_contigs_fa_33 | -
GLYK: Glycerol kinase | ATP + Glycerol -> ADP + Glycerol 3-phosphate + H+ | cytosol | 2.7.1.30 | bin1_SPAdes_re_assembly_contigs_fa_14 | -
G3PD2: Glycerol-3-phosphate dehydrogenase (NADP) | Glycerol 3-phosphate + Nicotinamide adenine dinucleotide phosphate <-> Dihydroxyacetone phosphate + H+ + Nicotinamide adenine dinucleotide phosphate - reduced | cytosol | 1.1.1.94 | - | -
G3PT: Glycerol-3-phosphatase | Glycerol 3-phosphate + H2O -> Glycerol + Phosphate | cytosol | 3.1.3.2, 3.1.3.21 | - | -
ALDD19xr: Aldehyde dehydrogenase (phenylacetaldehyde, NAD) | H2O + Nicotinamide adenine dinucleotide + Phenylacetaldehyde <-> 2 H+ + Nicotinamide adenine dinucleotide - reduced + Phenylacetic acid | cytosol | 1.2.1.39, 1.2.1.5 | bin1_SPAdes_re_assembly_contigs_fa_33 | -
PACCOAL: Phenylacetate-CoA ligase | ATP + Coenzyme A + Phenylacetic acid -> AMP + Phenylacetyl-CoA + Diphosphate | cytosol | 6.2.1.30 | bin1_SPAdes_re_assembly_contigs_fa_58 | -
PACOAT: Phenylacetyl-CoA thioesterase | H2O + Phenylacetyl-CoA -> Coenzyme A + H+ + Phenylacetic acid | cytosol | - | - | -
ALDD2x: Aldehyde dehydrogenase (acetaldehyde, NAD) | Acetaldehyde + H2O + Nicotinamide adenine dinucleotide -> Acetate + 2 H+ + Nicotinamide adenine dinucleotide - reduced | cytosol | 1.2.1.3, 1.2.1.5 | bin1_SPAdes_re_assembly_contigs_fa_33 | -
ALDD2y: Aldehyde dehydrogenase (acetaldehyde, NADP) | Acetaldehyde + H2O + Nicotinamide adenine dinucleotide phosphate -> Acetate + 2 H+ + Nicotinamide adenine dinucleotide phosphate - reduced | cytosol | 1.2.1.-, 1.2.1.4, 1.2.1.5 | bin1_SPAdes_re_assembly_contigs_fa_33 | -
ALDD3y: Aldehyde dehydrogenase (propanal, NADP) | H2O + Nicotinamide adenine dinucleotide phosphate + Propanal -> 2 H+ + Nicotinamide adenine dinucleotide phosphate - reduced + Propionate (n-C3:0) | cytosol | - | bin1_SPAdes_re_assembly_contigs_fa_33 | -
ALTRH: Altronate hydrolase | D-Altronate -> 2-Dehydro-3-deoxy-D-gluconate + H2O | cytosol | 4.2.1.7 | bin1_SPAdes_re_assembly_contigs_fa_27 | -
DDGLK: 2-dehydro-3-deoxygluconokinase | 2-Dehydro-3-deoxy-D-gluconate + ATP -> 2-Dehydro-3-deoxy-D-gluconate 6-phosphate + ADP + H+ | cytosol | 2.7.1.178, 2.7.1.45 | - | -
BUTCT: Acetyl-CoA:butyrate-CoA transferase | Acetyl-CoA + Butyrate (n-C4:0) -> Acetate + Butanoyl-CoA | cytosol | 2.8.3.8 | - | -
GALCTD: Galactarate dehydratase | D-Galactarate -> 5-Dehydro-4-deoxy-D-glucarate + H2O | cytosol | 4.2.1.42 | bin1_SPAdes_re_assembly_contigs_fa_65 | -
GLYCTO2: Glycolate oxidase | Glycolate + Ubiquinone-8 -> Glyoxylate + Ubiquinol-8 | cytosol | - | - | -
HXCT: Acetyl-CoA:hexanoate-CoA transferase | Acetyl-CoA + Hexanoate (n-C6:0) -> Acetate + Hexanoyl-CoA (n-C6:0CoA) | cytosol | 2.8.3.8 | - | -
LCADi: Lactaldehyde dehydrogenase | H2O + L-Lactaldehyde + Nicotinamide adenine dinucleotide -> 2 H+ + L-Lactate + Nicotinamide adenine dinucleotide - reduced | cytosol | 1.2.1.22 | bin1_SPAdes_re_assembly_contigs_fa_33 | -
LCARS: Lacaldehyde reductase (S-propane-1,2-diol forming) | H+ + L-Lactaldehyde + Nicotinamide adenine dinucleotide - reduced <-> (S)-Propane-1,2-diol + Nicotinamide adenine dinucleotide | cytosol | 1.1.1.77 | - | -
MBCOAi: 3-Methylbutanoyl-CoA:(acceptor) 2,3-oxidoreductase | Flavin adenine dinucleotide oxidized + Isovaleryl-CoA <-> 3-Methylbut-2-enoyl-CoA + Flavin adenine dinucleotide reduced | cytosol | 1.3.8.4, 1.3.8.7, 1.3.99.10 | - | -
MCITD: 2-methylcitrate dehydratase | 2-Methylcitrate -> Cis-2-Methylaconitate + H2O | cytosol | 4.2.1.79 | - | -
MICITDr: 2-methylisocitrate dehydratase | Cis-2-Methylaconitate + H2O <-> Methylisocitrate | cytosol | 4.2.1.99 | bin1_SPAdes_re_assembly_contigs_fa_17 or bin1_SPAdes_re_assembly_contigs_fa_50 or bin1_SPAdes_re_assembly_contigs_fa_54 | -
MOTS1: Maltooligosyltrehalose synthase (maltotetraose) | Maltotetraose -> Maltosyltrehalose | cytosol | - | - | -
MOTH1: Maltooligosyltrehalose trehalohydrolase (maltosyltrehalose) | H2O + Maltosyltrehalose -> Maltose + Trehalose | cytosol | - | - | -
MTI: Maltose trehalose isomerase | Trehalose <-> Maltose | cytosol | 5.4.99.16 | bin1_SPAdes_re_assembly_contigs_fa_42 | -
TREP | Phosphate + Trehalose -> D-Glucose 1-phosphate + D-Glucose | cytosol | - | - | -
PHYTSpp: Phytase (periplasm) | 6 H2O + Myo-Inositol hexakisphosphate -> Myo-Inositol + 6 Phosphate | periplasm | - | - | -
PPM: Phosphopentomutase | Alpha-D-Ribose 1-phosphate <-> Alpha-D-Ribose 5-phosphate | cytosol | 5.4.2.2, 5.4.2.7 | - | -
PTA2: Phosphate acetyltransferase | Phosphate + Propanoyl-CoA -> Coenzyme A + Propanoyl phosphate | cytosol | 2.3.1.222, 2.3.1.8 | bin1_SPAdes_re_assembly_contigs_fa_68 | -
TAGURr: Tagaturonate reductase | D-Altronate + Nicotinamide adenine dinucleotide <-> H+ + Nicotinamide adenine dinucleotide - reduced + D-Tagaturonate | cytosol | 1.1.1.58 | - | -
TRE6PS: Alpha,alpha-trehalose-phosphate synthase (UDP-forming) | D-Glucose 6-phosphate + UDPglucose -> H+ + Alpha,alpha'-Trehalose 6-phosphate + UDP | cytosol | 2.4.1.15 | bin1_SPAdes_re_assembly_contigs_fa_63 | -
TREHpp: Alpha,alpha-trehalase (periplasm) | H2O + Trehalose -> 2 D-Glucose | periplasm | 3.2.1.28 | - | -
TRSARr: Tartronate semialdehyde reductase | 2-Hydroxy-3-oxopropanoate + H+ + Nicotinamide adenine dinucleotide - reduced <-> (R)-Glycerate + Nicotinamide adenine dinucleotide | cytosol | 1.1.1.60 | - | -
VCOAD: Acyl-CoA dehydrogenase (pentanoyl-CoA) | Flavin adenine dinucleotide oxidized + Pentanoyl-CoA <-> Flavin adenine dinucleotide reduced + Pent-2-enoyl-CoA | cytosol | - | bin1_SPAdes_re_assembly_contigs_fa_72 | -

Genes: bin1_SPAdes_re_assembly_contigs_fa_33, bin1_SPAdes_re_assembly_contigs_fa_27, bin1_SPAdes_re_assembly_contigs_fa_65, bin1_SPAdes_re_assembly_contigs_fa_14, bin1_SPAdes_re_assembly_contigs_fa_17, bin1_SPAdes_re_assembly_contigs_fa_50, bin1_SPAdes_re_assembly_contigs_fa_54, bin1_SPAdes_re_assembly_contigs_fa_42, bin1_SPAdes_re_assembly_contigs_fa_58, bin1_SPAdes_re_assembly_contigs_fa_68, bin1_SPAdes_re_assembly_contigs_fa_63, bin1_SPAdes_re_assembly_contigs_fa_72